AGORA2 Streptococcus pneumoniae GA44288: Fatty acid synthesis
Organism: Streptococcus pneumoniae GA44288
92 reactions and 3 genes.

1. 10-methyl-undecanoyl-ACPmalonyl-[acyl-carrier-protein] C-acyltransferase (decarboxylating) (3OAS10M11), EC 2.3.1.41
   10-methyl-undecanoyl-ACP + H+ + Malonyl-[acyl-carrier protein] => 12-methyl-3-oxo-tridecanoyl-ACP + acyl carrier protein + CO2  (cytosol)
   Genes: SPAR81_RS05145 and SPAR81_RS05120

2. 12-methyl-3-oxo-tridecanoyl-ACPNADP+ oxidoreductase (3OAR12M13), EC 1.1.1.100
   12-methyl-3-oxo-tridecanoyl-ACP + H+ + NADPH <=> 12-methyl-3-hydroxy-tridecanoyl-ACP + NADP+  (cytosol)
   Genes: SPAR81_RS05140

3. 12-methyl-tridecanoyl-ACPmalonyl-[acyl-carrier-protein] C-acyltransferase (decarboxylating) (3OAS12M13), EC 2.3.1.41
   12-methyl-tridecanoyl-ACP + H+ + Malonyl-[acyl-carrier protein] => 14-methyl-3-oxo-pentadecanoyl-ACP + acyl carrier protein + CO2  (cytosol)
   Genes: SPAR81_RS05145 and SPAR81_RS05120

4. 14-methyl-3-oxo-pentadecanoyl-ACPNADP+ oxidoreductase (3OAR14M15), EC 1.1.1.100
   14-methyl-3-oxo-pentadecanoyl-ACP + H+ + NADPH <=> 14-methyl-3-hydroxy-pentadecanoyl-ACP + NADP+  (cytosol)
   Genes: SPAR81_RS05140

5. 2-methylpropionyl-ACPmalonyl-[acyl-carrier-protein] C-acyltransferase (decarboxylating) (3OAS2M3), EC 2.3.1.41
   2-methylpropionyl-ACP,isobutyryl-ACP + H+ + Malonyl-[acyl-carrier protein] => 4-methyl-3-oxo-pentanoyl-ACP + acyl carrier protein + CO2  (cytosol)
   Genes: SPAR81_RS05120 and SPAR81_RS05145

6. 4-methyl-3-oxo-pentanoyl-ACPNADP+ oxidoreductase (3OAR4M5), EC 1.1.1.100
   4-methyl-3-oxo-pentanoyl-ACP + H+ + NADPH <=> 4-methyl-3-hydroxy-pentanoyl-ACP + NADP+  (cytosol)
   Genes: SPAR81_RS05140

7. 3-methylbutanoyl-ACPmalonyl-[acyl-carrier-protein] C-acyltransferase (decarboxylating) (3OAS3M4), EC 2.3.1.41
   3-methylbutanoyl-ACP,isovaleryl-ACP + H+ + Malonyl-[acyl-carrier protein] => 5-methyl-3-oxo-hexanoyl-ACP + acyl carrier protein + CO2  (cytosol)
   Genes: SPAR81_RS05120 and SPAR81_RS05145

8. 5-methyl-3-oxo-hexanoyl-ACPNADP+ oxidoreductase (3OAR5M6), EC 1.1.1.100
   5-methyl-3-oxo-hexanoyl-ACP + H+ + NADPH <=> 5-methyl-3-hydroxy-hexanoyl-ACP + NADP+  (cytosol)
   Genes: SPAR81_RS05140

9. 5-methyl-3-hydroxy-hexanoyl-ACP hydro-lyase (3HAD5M6), EC 4.2.1.59
   5-methyl-3-hydroxy-hexanoyl-ACP => 5-methyl-trans-hex-2-enoyl-ACP + H2O  (cytosol)

10. 5-methyl-trans-hex-2-enoyl-ACPNAD+ oxidoreductase (A-specific) (EAR5M6x), EC 1.3.1.9
   5-methyl-trans-hex-2-enoyl-ACP + H+ + NADH => 5-methyl-hexanoyl-ACP + NAD+  (cytosol)

11. 5-methyl-hexanoyl-ACPmalonyl-[acyl-carrier-protein] C-acyltransferase (decarboxylating) (3OAS5M6), EC 2.3.1.41
   5-methyl-hexanoyl-ACP + H+ + Malonyl-[acyl-carrier protein] => 7-methyl-3-oxo-octanoyl-ACP + acyl carrier protein + CO2  (cytosol)
   Genes: SPAR81_RS05145 and SPAR81_RS05120

12. 7-methyl-3-oxo-octanoyl-ACPNADP+ oxidoreductase (3OAR7M8), EC 1.1.1.100
   7-methyl-3-oxo-octanoyl-ACP + H+ + NADPH <=> 7-methyl-3-hydroxy-octanoyl-ACP + NADP+  (cytosol)
   Genes: SPAR81_RS05140

13. 7-methyl-3-hydroxy-octanoyl-ACP hydro-lyase (3HAD7M8), EC 4.2.1.59
   7-methyl-3-hydroxy-octanoyl-ACP => 7-methyl-trans-oct-2-enoyl-ACP + H2O  (cytosol)

14. 7-methyl-trans-oct-2-enoyl-ACPNAD+ oxidoreductase (A-specific) (EAR7M8x), EC 1.3.1.9
   7-methyl-trans-oct-2-enoyl-ACP + H+ + NADH => 7-methyl-octanoyl-ACP + NAD+  (cytosol)

15. 7-methyl-octanoyl-ACPmalonyl-[acyl-carrier-protein] C-acyltransferase (decarboxylating) (3OAS7M8), EC 2.3.1.41
   7-methyl-octanoyl-ACP + H+ + Malonyl-[acyl-carrier protein] => 9-methyl-3-oxo-decanoyl-ACP + acyl carrier protein + CO2  (cytosol)
   Genes: SPAR81_RS05145 and SPAR81_RS05120

16. 9-methyl-3-oxo-decanoyl-ACPNADP+ oxidoreductase (3OAR9M10), EC 1.1.1.100
   9-methyl-3-oxo-decanoyl-ACP + H+ + NADPH <=> 9-methyl-3-hydroxy-decanoyl-ACP + NADP+  (cytosol)
   Genes: SPAR81_RS05140

17. 9-methyl-3-hydroxy-decanoyl-ACP hydro-lyase (3HAD9M10), EC 4.2.1.59
   9-methyl-3-hydroxy-decanoyl-ACP => 9-methyl-trans-dec-2-enoyl-ACP + H2O  (cytosol)

18. 9-methyl-trans-dec-2-enoyl-ACPNAD+ oxidoreductase (A-specific) (EAR9M10x), EC 1.3.1.9
   9-methyl-trans-dec-2-enoyl-ACP + H+ + NADH => 9-methyl-decanoyl-ACP + NAD+  (cytosol)

19. 9-methyl-decanoyl-ACPmalonyl-[acyl-carrier-protein] C-acyltransferase (decarboxylating) (3OAS9M10), EC 2.3.1.41
   9-methyl-decanoyl-ACP + H+ + Malonyl-[acyl-carrier protein] => 11-methyl-3-oxo-dodecanoyl-ACP + acyl carrier protein + CO2  (cytosol)
   Genes: SPAR81_RS05120 and SPAR81_RS05145

20. 11-methyl-3-oxo-dodecanoyl-ACPNADP+ oxidoreductase (3OAR11M12), EC 1.1.1.100
   11-methyl-3-oxo-dodecanoyl-ACP + H+ + NADPH <=> 11-methyl-3-hydroxy-dodecanoyl-ACP + NADP+  (cytosol)
   Genes: SPAR81_RS05140

21. 11-methyl-3-hydroxy-dodecanoyl-ACP hydro-lyase (3HAD11M12), EC 4.2.1.59
   11-methyl-3-hydroxy-dodecanoyl-ACP => 11-methyl-trans-dodec-2-enoyl-ACP + H2O  (cytosol)

22. 11-methyl-trans-dodec-2-enoyl-ACPNAD+ oxidoreductase (A-specific) (EAR11M12x), EC 1.3.1.9
   11-methyl-trans-dodec-2-enoyl-ACP + H+ + NADH => 11-methyl-dodecanoyl-ACP + NAD+  (cytosol)

23. 11-methyl-dodecanoyl-ACPmalonyl-[acyl-carrier-protein] C-acyltransferase (decarboxylating) (3OAS11M12), EC 2.3.1.41
   11-methyl-dodecanoyl-ACP + H+ + Malonyl-[acyl-carrier protein] => 13-methyl-3-oxo-tetra-decanoyl-ACP + acyl carrier protein + CO2  (cytosol)
   Genes: SPAR81_RS05120 and SPAR81_RS05145

24. 13-methyl-3-oxo-tetra-decanoyl-ACPNADP+ oxidoreductase (3OAR13M14), EC 1.1.1.100
   13-methyl-3-oxo-tetra-decanoyl-ACP + H+ + NADPH <=> 13-methyl-3-hydroxy-tetra-decanoyl-ACP + NADP+  (cytosol)
   Genes: SPAR81_RS05140

25. 13-methyl-3-hydroxy-tetra-decanoyl-ACP hydro-lyase (3HAD13M14), EC 4.2.1.59
   13-methyl-3-hydroxy-tetra-decanoyl-ACP => 13-methyl-trans-tetra-dec-2-enoyl-ACP + H2O  (cytosol)

26. 13-methyl-trans-tetra-dec-2-enoyl-ACPNAD+ oxidoreductase (A-specific) (EAR13M14x), EC 1.3.1.9
   13-methyl-trans-tetra-dec-2-enoyl-ACP + H+ + NADH => 13-methyl-tetra-decanoyl-ACP + NAD+  (cytosol)

27. 13-methyl-tetra-decanoyl-ACPmalonyl-[acyl-carrier-protein] C-acyltransferase (decarboxylating) (3OAS13M14), EC 2.3.1.41
   13-methyl-tetra-decanoyl-ACP + H+ + Malonyl-[acyl-carrier protein] => 15-methyl-3-oxo-hexa-decanoyl-ACP + acyl carrier protein + CO2  (cytosol)
   Genes: SPAR81_RS05120 and SPAR81_RS05145

28. 15-methyl-3-oxo-hexa-decanoyl-ACPNADP+ oxidoreductase (3OAR15M16), EC 1.1.1.100
   15-methyl-3-oxo-hexa-decanoyl-ACP + H+ + NADPH <=> 15-methyl-3-hydroxy-hexa-decanoyl-ACP + NADP+  (cytosol)
   Genes: SPAR81_RS05140

29. 15-methyl-3-hydroxy-hexa-decanoyl-ACP hydro-lyase (3HAD15M16), EC 4.2.1.59
   15-methyl-3-hydroxy-hexa-decanoyl-ACP => 15-methyl-trans-hexa-dec-2-enoyl-ACP + H2O  (cytosol)

30. 15-methyl-trans-hexa-dec-2-enoyl-ACPNAD+ oxidoreductase (A-specific) (EAR15M16x), EC 1.3.1.9
   15-methyl-trans-hexa-dec-2-enoyl-ACP + H+ + NADH => 15-methyl-hexa-decanoyl-ACP + NAD+  (cytosol)

31. 4-methyl-3-oxo-hexanoyl-ACPmalonyl-[acyl-carrier-protein] C-acyltransferase (decarboxylating) (3OAS4M3O6), EC 2.3.1.41
   2-methylbutanoyl-ACP,2-methylbutyryl-ACP + H+ + Malonyl-[acyl-carrier protein] => 4-methyl-3-oxo-hexanoyl-ACP + acyl carrier protein + CO2  (cytosol)
   Genes: SPAR81_RS05145 and SPAR81_RS05120

32. 4-methyl-3-oxo-hexanoyl-ACPNADP+ oxidoreductase (3OAR4M6), EC 1.1.1.100
   4-methyl-3-oxo-hexanoyl-ACP + H+ + NADPH <=> 4-methyl-3-hydroxy-hexanoyl-ACP + NADP+  (cytosol)
   Genes: SPAR81_RS05140

33. 4-methyl-3-hydroxy-hexanoyl-ACP hydro-lyase (3HAD4M6), EC 4.2.1.59
   4-methyl-3-hydroxy-hexanoyl-ACP => 4-methyl-trans-hex-2-enoyl-ACP + H2O  (cytosol)

34. 4-methyl-trans-hex-2-enoyl-ACPNAD+ oxidoreductase (A-specific) (EAR4M6x), EC 1.3.1.9
   4-methyl-trans-hex-2-enoyl-ACP + H+ + NADH => 4-methyl-hexanoyl-ACP + NAD+  (cytosol)

35. 4-methyl-hexanoyl-ACPmalonyl-[acyl-carrier-protein] C-acyltransferase (decarboxylating) (3OAS4M6), EC 2.3.1.41
   4-methyl-hexanoyl-ACP + H+ + Malonyl-[acyl-carrier protein] => 6-methyl-3-oxo-octanoyl-ACP + acyl carrier protein + CO2  (cytosol)
   Genes: SPAR81_RS05120 and SPAR81_RS05145

36. 6-methyl-3-oxo-octanoyl-ACPNADP+ oxidoreductase (3OAR6M8), EC 1.1.1.100
   6-methyl-3-oxo-octanoyl-ACP + H+ + NADPH <=> 6-methyl-3-hydroxy-octanoyl-ACP + NADP+  (cytosol)
   Genes: SPAR81_RS05140

37. 6-methyl-3-hydroxy-octanoyl-ACP hydro-lyase (3HAD6M8), EC 4.2.1.59
   6-methyl-3-hydroxy-octanoyl-ACP => 6-methyl-trans-oct-2-enoyl-ACP + H2O  (cytosol)

38. 6-methyl-trans-oct-2-enoyl-ACPNAD+ oxidoreductase (A-specific) (EAR6M8x), EC 1.3.1.9
   6-methyl-trans-oct-2-enoyl-ACP + H+ + NADH => 6-methyl-octanoyl-ACP + NAD+  (cytosol)

39. 6-methyl-octanoyl-ACPmalonyl-[acyl-carrier-protein] C-acyltransferase (decarboxylating) (3OAS6M8), EC 2.3.1.41
   6-methyl-octanoyl-ACP + H+ + Malonyl-[acyl-carrier protein] => 8-methyl-3-oxo-decanoyl-ACP + acyl carrier protein + CO2  (cytosol)
   Genes: SPAR81_RS05145 and SPAR81_RS05120

40. 8-methyl-3-oxo-decanoyl-ACPNADP+ oxidoreductase (3OAR8M10), EC 1.1.1.100
   8-methyl-3-oxo-decanoyl-ACP + H+ + NADPH <=> 8-methyl-3-hydroxy-decanoyl-ACP + NADP+  (cytosol)
   Genes: SPAR81_RS05140

41. 8-methyl-3-hydroxy-decanoyl-ACP hydro-lyase (3HAD8M10), EC 4.2.1.59
   8-methyl-3-hydroxy-decanoyl-ACP => 8-methyl-trans-dec-2-enoyl-ACP + H2O  (cytosol)

42. 8-methyl-trans-dec-2-enoyl-ACPNAD+ oxidoreductase (A-specific) (EAR8M10x), EC 1.3.1.9
   8-methyl-trans-dec-2-enoyl-ACP + H+ + NADH => 8-methyl-decanoyl-ACP + NAD+  (cytosol)

43. 8-methyl-decanoyl-ACPmalonyl-[acyl-carrier-protein] C-acyltransferase (decarboxylating) (3OAS8M10), EC 2.3.1.41
   8-methyl-decanoyl-ACP + H+ + Malonyl-[acyl-carrier protein] => 10-methyl-3-oxo-dodecanoyl-ACP + acyl carrier protein + CO2  (cytosol)
   Genes: SPAR81_RS05120 and SPAR81_RS05145

44. 10-methyl-3-oxo-dodecanoyl-ACPNADP+ oxidoreductase (3OAR10M12), EC 1.1.1.100
   10-methyl-3-oxo-dodecanoyl-ACP + H+ + NADPH <=> 10-methyl-3-hydroxy-dodecanoyl-ACP + NADP+  (cytosol)
   Genes: SPAR81_RS05140

45. 10-methyl-3-hydroxy-dodecanoyl-ACP hydro-lyase (3HAD10M12), EC 4.2.1.59
   10-methyl-3-hydroxy-dodecanoyl-ACP => 10-methyl-trans-dodec-2-enoyl-ACP + H2O  (cytosol)

46. 10-methyl-trans-dodec-2-enoyl-ACPNAD+ oxidoreductase (A-specific) (EAR10M12x), EC 1.3.1.9
   10-methyl-trans-dodec-2-enoyl-ACP + H+ + NADH => 10-methyl-dodecanoyl-ACP + NAD+  (cytosol)

47. 10-methyl-dodecanoyl-ACPmalonyl-[acyl-carrier-protein] C-acyltransferase (decarboxylating) (3OAS10M12), EC 2.3.1.41
   10-methyl-dodecanoyl-ACP + H+ + Malonyl-[acyl-carrier protein] => 12-methyl-3-oxo-tetra-decanoyl-ACP + acyl carrier protein + CO2  (cytosol)
   Genes: SPAR81_RS05145 and SPAR81_RS05120

48. 12-methyl-3-oxo-tetra-decanoyl-ACPNADP+ oxidoreductase (3OAR12M14), EC 1.1.1.100
   12-methyl-3-oxo-tetra-decanoyl-ACP + H+ + NADPH <=> 12-methyl-3-hydroxy-tetra-decanoyl-ACP + NADP+  (cytosol)
   Genes: SPAR81_RS05140

49. 12-methyl-3-hydroxy-tetra-decanoyl-ACP hydro-lyase (3HAD12M14), EC 4.2.1.59
   12-methyl-3-hydroxy-tetra-decanoyl-ACP => 12-methyl-trans-tetra-dec-2-enoyl-ACP + H2O  (cytosol)

50. 12-methyl-trans-tetra-dec-2-enoyl-ACPNAD+ oxidoreductase (A-specific) (EAR12M14x), EC 1.3.1.9
   12-methyl-trans-tetra-dec-2-enoyl-ACP + H+ + NADH => 12-methyl-tetra-decanoyl-ACP + NAD+  (cytosol)

51. 12-methyl-tetra-decanoyl-ACPmalonyl-[acyl-carrier-protein] C-acyltransferase (decarboxylating) (3OAS12M14), EC 2.3.1.41
   12-methyl-tetra-decanoyl-ACP + H+ + Malonyl-[acyl-carrier protein] => 14-methyl-3-oxo-hexa-decanoyl-ACP + acyl carrier protein + CO2  (cytosol)
   Genes: SPAR81_RS05145 and SPAR81_RS05120

52. 14-methyl-3-oxo-hexa-decanoyl-ACPNADP+ oxidoreductase (3OAR14M16), EC 1.1.1.100
   14-methyl-3-oxo-hexa-decanoyl-ACP + H+ + NADPH <=> 14-methyl-3-hydroxy-hexa-decanoyl-ACP + NADP+  (cytosol)
   Genes: SPAR81_RS05140

53. 14-methyl-3-hydroxy-hexa-decanoyl-ACP hydro-lyase (3HAD14M16), EC 4.2.1.59
   14-methyl-3-hydroxy-hexa-decanoyl-ACP => 14-methyl-trans-hexa-dec-2-enoyl-ACP + H2O  (cytosol)

54. 14-methyl-trans-hexa-dec-2-enoyl-ACPNAD+ oxidoreductase (A-specific) (EAR14M16x), EC 1.3.1.9
   14-methyl-trans-hexa-dec-2-enoyl-ACP + H+ + NADH => 14-methyl-hexa-decanoyl-ACP + NAD+  (cytosol)

55. 4-methyl-pentanoyl-ACPmalonyl-[acyl-carrier-protein] C-acyltransferase (decarboxylating) (3OAS4M5), EC 2.3.1.41
   4-methyl-pentanoyl-ACP + H+ + Malonyl-[acyl-carrier protein] => 6-methyl-3-oxo-heptanoyl-ACP + acyl carrier protein + CO2  (cytosol)
   Genes: SPAR81_RS05120 and SPAR81_RS05145

56. 6-methyl-3-oxo-heptanoyl-ACPNADP+ oxidoreductase (3OAR6M7), EC 1.1.1.100
   6-methyl-3-oxo-heptanoyl-ACP + H+ + NADPH <=> 6-methyl-3-hydroxy-heptanoyl-ACP + NADP+  (cytosol)
   Genes: SPAR81_RS05140

57. 6-methyl-heptanoyl-ACPmalonyl-[acyl-carrier-protein] C-acyltransferase (decarboxylating) (3OAS6M7), EC 2.3.1.41
   6-methyl-heptanoyl-ACP + H+ + Malonyl-[acyl-carrier protein] => 8-methyl-3-oxo-nonanoyl-ACP + acyl carrier protein + CO2  (cytosol)
   Genes: SPAR81_RS05120 and SPAR81_RS05145

58. 8-methyl-3-oxo-nonanoyl-ACPNADP+ oxidoreductase (3OAR8M9), EC 1.1.1.100
   8-methyl-3-oxo-nonanoyl-ACP + H+ + NADPH <=> 8-methyl-3-hydroxy-nonanoyl-ACP + NADP+  (cytosol)
   Genes: SPAR81_RS05140

59. 8-methyl-nonanoyl-ACPmalonyl-[acyl-carrier-protein] C-acyltransferase (decarboxylating) (3OAS8M9), EC 2.3.1.41
   8-methyl-nonanoyl-ACP + H+ + Malonyl-[acyl-carrier protein] => 10-methyl-3-oxo-undecanoyl-ACP + acyl carrier protein + CO2  (cytosol)
   Genes: SPAR81_RS05145 and SPAR81_RS05120

60. 10-methyl-3-oxo-undecanoyl-ACPNADP+ oxidoreductase (3OAR10M11), EC 1.1.1.100
   10-methyl-3-oxo-undecanoyl-ACP + H+ + NADPH <=> 10-methyl-3-hydroxy-undecanoyl-ACP + NADP+  (cytosol)
   Genes: SPAR81_RS05140

61. beta-ketoacyl-ACP synthase (KAS14), EC 2.3.1.41
   Acetyl-ACP + H+ + Malonyl-[acyl-carrier protein] => acyl carrier protein + Acetoacetyl-ACP + CO2  (cytosol)
   Genes: SPAR81_RS05120 and SPAR81_RS05145

62. 3-oxoacyl-[acyl-carrier-protein] reductase (n-C4:0) (3OAR40), EC 1.1.1.100
   Acetoacetyl-ACP + H+ + NADPH <=> (3R)-3-Hydroxyacyl-[acyl-carrier protein] + NADP+  (cytosol)
   Genes: SPAR81_RS05140

63. 3-hydroxyacyl-[acyl-carrier-protein] dehydratase (n-C4:0) (3HAD40), EC 4.2.1.59
   (3R)-3-Hydroxyacyl-[acyl-carrier protein] => But-2-enoyl-[acyl-carrier protein] + H2O  (cytosol)

64. enoyl-[acyl-carrier-protein] reductase (NADH) (n-C4:0) (EAR40x), EC 1.3.1.9
   But-2-enoyl-[acyl-carrier protein] + H+ + NADH => Butyryl-ACP (n-C4:0ACP) + NAD+  (cytosol)

65. 3-oxoacyl-[acyl-carrier-protein] synthase (n-C6:0) (3OAS60), EC 2.3.1.41
   Butyryl-ACP (n-C4:0ACP) + H+ + Malonyl-[acyl-carrier protein] => 3-Oxohexanoyl-[acyl-carrier protein] + acyl carrier protein + CO2  (cytosol)
   Genes: SPAR81_RS05120 and SPAR81_RS05145

66. 3-oxoacyl-[acyl-carrier-protein] reductase (n-C6:0) (3OAR60), EC 1.1.1.100
   3-Oxohexanoyl-[acyl-carrier protein] + H+ + NADPH <=> (R)-3-Hydroxyhexanoyl-[acyl-carrier protein] + NADP+  (cytosol)
   Genes: SPAR81_RS05140

67. 3-hydroxyacyl-[acyl-carrier-protein] dehydratase (n-C6:0) (3HAD60), EC 4.2.1.59
   (R)-3-Hydroxyhexanoyl-[acyl-carrier protein] => H2O + trans-Hex-2-enoyl-[acyl-carrier protein]  (cytosol)

68. enoyl-[acyl-carrier-protein] reductase (NADH) (n-C6:0) (EAR60x), EC 1.3.1.9
   H+ + NADH + trans-Hex-2-enoyl-[acyl-carrier protein] => Hexanoyl-ACP (n-C6:0ACP) + NAD+  (cytosol)

69. 3-oxoacyl-[acyl-carrier-protein] synthase (n-C8:0) (3OAS80), EC 2.3.1.41
   H+ + Hexanoyl-ACP (n-C6:0ACP) + Malonyl-[acyl-carrier protein] => 3-Oxooctanoyl-[acyl-carrier protein] + acyl carrier protein + CO2  (cytosol)
   Genes: SPAR81_RS05120 and SPAR81_RS05145

70. 3-oxoacyl-[acyl-carrier-protein] reductase (n-C8:0) (3OAR80), EC 1.1.1.100
   3-Oxooctanoyl-[acyl-carrier protein] + H+ + NADPH <=> (R)-3-Hydroxyoctanoyl-[acyl-carrier protein] + NADP+  (cytosol)
   Genes: SPAR81_RS05140

71. 3-hydroxyacyl-[acyl-carrier-protein] dehydratase (n-C8:0) (3HAD80), EC 4.2.1.59
   (R)-3-Hydroxyoctanoyl-[acyl-carrier protein] => H2O + trans-Oct-2-enoyl-[acyl-carrier protein]  (cytosol)

72. enoyl-[acyl-carrier-protein] reductase (NADH) (n-C8:0) (EAR80x), EC 1.3.1.9
   H+ + NADH + trans-Oct-2-enoyl-[acyl-carrier protein] => NAD+ + Octanoyl-ACP (n-C8:0ACP)  (cytosol)

73. 3-oxoacyl-[acyl-carrier-protein] synthase (n-C10:0) (3OAS100), EC 2.3.1.41
   H+ + Malonyl-[acyl-carrier protein] + Octanoyl-ACP (n-C8:0ACP) => 3-Oxodecanoyl-[acyl-carrier protein] + acyl carrier protein + CO2  (cytosol)
   Genes: SPAR81_RS05120 and SPAR81_RS05145

74. 3-oxoacyl-[acyl-carrier-protein] reductase (n-C10:0) (3OAR100), EC 1.1.1.100
   3-Oxodecanoyl-[acyl-carrier protein] + H+ + NADPH <=> (R)-3-Hydroxydecanoyl-[acyl-carrier protein] + NADP+  (cytosol)
   Genes: SPAR81_RS05140

75. 3-hydroxyacyl-[acyl-carrier-protein] dehydratase (n-C10:0) (3HAD100), EC 4.2.1.59
   (R)-3-Hydroxydecanoyl-[acyl-carrier protein] => H2O + trans-Dec-2-enoyl-[acyl-carrier protein]  (cytosol)

76. enoyl-[acyl-carrier-protein] reductase (NADH) (n-C10:0) (EAR100x), EC 1.3.1.9
   H+ + NADH + trans-Dec-2-enoyl-[acyl-carrier protein] => Decanoyl-ACP (n-C10:0ACP) + NAD+  (cytosol)

77. 3-oxoacyl-[acyl-carrier-protein] synthase (n-C12:0) (3OAS120), EC 2.3.1.41
   Decanoyl-ACP (n-C10:0ACP) + H+ + Malonyl-[acyl-carrier protein] => 3-Oxododecanoyl-[acyl-carrier protein] + acyl carrier protein + CO2  (cytosol)
   Genes: SPAR81_RS05145 and SPAR81_RS05120

78. 3-oxoacyl-[acyl-carrier-protein] reductase (n-C12:0) (3OAR120), EC 1.1.1.100
   3-Oxododecanoyl-[acyl-carrier protein] + H+ + NADPH <=> (R)-3-Hydroxydodecanoyl-[acyl-carrier protein] + NADP+  (cytosol)
   Genes: SPAR81_RS05140

79. 3-hydroxyacyl-[acyl-carrier-protein] dehydratase (n-C12:0) (3HAD120), EC 4.2.1.59
   (R)-3-Hydroxydodecanoyl-[acyl-carrier protein] => H2O + trans-Dodec-2-enoyl-[acyl-carrier protein]  (cytosol)

80. enoyl-[acyl-carrier-protein] reductase (NADH) (n-C12:0) (EAR120x), EC 1.3.1.9
   H+ + NADH + trans-Dodec-2-enoyl-[acyl-carrier protein] => Dodecanoyl-ACP (n-C12:0ACP) + NAD+  (cytosol)

81. 3-oxoacyl-[acyl-carrier-protein] synthase (n-C14:0) (3OAS140), EC 2.3.1.41
   Dodecanoyl-ACP (n-C12:0ACP) + H+ + Malonyl-[acyl-carrier protein] => 3-Oxotetradecanoyl-[acyl-carrier protein] + acyl carrier protein + CO2  (cytosol)
   Genes: SPAR81_RS05145 and SPAR81_RS05120

82. 3-oxoacyl-[acyl-carrier-protein] reductase (n-C14:0) (3OAR140), EC 1.1.1.100
   3-Oxotetradecanoyl-[acyl-carrier protein] + H+ + NADPH <=> (R)-3-Hydroxytetradecanoyl-[acyl-carrier protein] + NADP+  (cytosol)
   Genes: SPAR81_RS05140

83. 3-hydroxyacyl-[acyl-carrier-protein] dehydratase (n-C14:0) (3HAD140), EC 4.2.1.59
   (R)-3-Hydroxytetradecanoyl-[acyl-carrier protein] => H2O + trans-Tetradec-2-enoyl-[acyl-carrier protein]  (cytosol)

84. enoyl-[acyl-carrier-protein] reductase (NADH) (n-C14:0) (EAR140x), EC 1.3.1.9
   H+ + NADH + trans-Tetradec-2-enoyl-[acyl-carrier protein] => Myristoyl-ACP (n-C14:0ACP) + NAD+  (cytosol)

85. 3-oxoacyl-[acyl-carrier-protein] synthase (n-C16:0) (3OAS160), EC 2.3.1.41
   H+ + Malonyl-[acyl-carrier protein] + Myristoyl-ACP (n-C14:0ACP) => 3-Oxohexadecanoyl-[acyl-carrier protein] + acyl carrier protein + CO2  (cytosol)
   Genes: SPAR81_RS05120 and SPAR81_RS05145

86. 3-oxoacyl-[acyl-carrier-protein] reductase (n-C16:0) (3OAR160), EC 1.1.1.100
   3-Oxohexadecanoyl-[acyl-carrier protein] + H+ + NADPH <=> R-3-hydroxypalmitoyl-[acyl-carrier protein] + NADP+  (cytosol)
   Genes: SPAR81_RS05140

87. 3-hydroxyacyl-[acyl-carrier-protein] dehydratase (n-C16:0) (3HAD160), EC 4.2.1.59
   R-3-hydroxypalmitoyl-[acyl-carrier protein] => H2O + trans-Hexadec-2-enoyl-[acyl-carrier protein]  (cytosol)

88. enoyl-[acyl-carrier-protein] reductase (NADH) (n-C16:0) (EAR160x), EC 1.3.1.9
   H+ + NADH + trans-Hexadec-2-enoyl-[acyl-carrier protein] => NAD+ + Palmitoyl-ACP (n-C16:0ACP)  (cytosol)

89. 3-oxoacyl-[acyl-carrier-protein] synthase (n-C18:0) (3OAS180), EC 2.3.1.41
   H+ + Malonyl-[acyl-carrier protein] + Palmitoyl-ACP (n-C16:0ACP) => 3-Oxooctadecanoyl-[acyl-carrier protein] + acyl carrier protein + CO2  (cytosol)
   Genes: SPAR81_RS05145 and SPAR81_RS05120

90. 3-oxoacyl-[acyl-carrier-protein] reductase (n-C18:0) (3OAR180), EC 1.1.1.100
   3-Oxooctadecanoyl-[acyl-carrier protein] + H+ + NADPH <=> (R)-3-Hydroxyoctadecanoyl-[acyl-carrier protein] + NADP+  (cytosol)
   Genes: SPAR81_RS05140

91. 3-hydroxyacyl-[acyl-carrier-protein] dehydratase (n-C18:0) (3HAD180), EC 4.2.1.59
   (R)-3-Hydroxyoctadecanoyl-[acyl-carrier protein] => H2O + trans-octadec-2-enoyl-[acyl-carrier protein]  (cytosol)

92. enoyl-[acyl-carrier-protein] reductase (NADH) (n-C18:0) (EAR180x), EC 1.3.1.9
   H+ + NADH + trans-octadec-2-enoyl-[acyl-carrier protein] => NAD+ + Octadecanoyl-ACP (n-C18:0ACP)  (cytosol)

Genes: SPAR81_RS05140, SPAR81_RS05120, SPAR81_RS05145